One subsystem of A3R12 (sirno/niche_expansion_data), a genome-scale metabolic model of an organism or community that the file does not name: 4 reactions and 4 genes.
The model file names no subsystems; reactions are grouped by the subsystem or pathway that their identifiers have in BiGG, VMH, KEGG or MetaCyc, so a group may be only a fragment of its pathway.

1. FMNH2 dependent monooxygenase
   Reduced FMN + O2 + Taurine => Aminoacetaldehyde + FMN + H+ + H2O + Sulfite  (cytosol)

2. Aminoacetaldehyde oxidation
   Aminoacetaldehyde + H2O + Nicotinamide adenine dinucleotide => Glycine + 2 H+ + Nicotinamide adenine dinucleotide - reduced  (cytosol)
   Genes: SEED_fig_6666666_304701_peg_2870

3. Sulfite reductase (NADPH2), EC 1.8.1.2
   5 H+ + 3 Nicotinamide adenine dinucleotide phosphate - reduced + Sulfite => 3 H2O + Hydrogen sulfide + 3 Nicotinamide adenine dinucleotide phosphate  (cytosol)
   Genes: SEED_fig_6666666_304701_peg_1738 or SEED_fig_6666666_304701_peg_2955 or (SEED_fig_6666666_304701_peg_1737 and SEED_fig_6666666_304701_peg_1738)

4. Thiosulfate Reductase, EC 2.8.1.3
   2 Reduced glutathione + Thiosulfate <=> Oxidized glutathione + Hydrogen sulfide + Sulfite  (cytosol)

Genes: SEED_fig_6666666_304701_peg_2870, SEED_fig_6666666_304701_peg_1738, SEED_fig_6666666_304701_peg_2955, SEED_fig_6666666_304701_peg_1737

Subsystem: Sulfur metabolism